# Cardiolipin Biosynthesis CL(18:0/18:1(9Z)/18:3(9Z,12Z,15Z)/18:3(9Z,12Z,15Z)) (SMP0084492, PW085510)

Organism: Caenorhabditis elegans
Category: Metabolic

## Description
Cardiolipin (CL) is an important component of the inner mitochondrial membrane where it constitutes about 20% of the total lipid composition. It is essential for the optimal function of numerous enzymes that are involved in mitochondrial energy metabolism (Wikipedia). Cardiolipin biosynthesis occurs mainly in the mitochondria, but there also exists an alternative synthesis route for CDP-diacylglycerol that takes place in the endoplasmic reticulum. This second route may supplement this pathway. All membrane-localized enzymes are coloured dark green in the image. First, dihydroxyacetone phosphate (or glycerone phosphate) from glycolysis is used by the cytosolic enzyme glycerol-3-phosphate dehydrogenase [NAD(+)] to synthesize sn-glycerol 3-phosphate. Second, the mitochondrial outer membrane enzyme glycerol-3-phosphate acyltransferase esterifies an acyl-group to the sn-1 position of sn-glycerol 3-phosphate to form 1-acyl-sn-glycerol 3-phosphate (lysophosphatidic acid or LPA). Third, the enzyme 1-acyl-sn-glycerol-3-phosphate acyltransferase converts LPA into phosphatidic acid (PA or 1,2-diacyl-sn-glycerol 3-phosphate) by esterifying an acyl-group to the sn-2 position of the glycerol backbone. PA is then transferred to the inner mitochondrial membrane to continue cardiolipin synthesis. Fourth, magnesium-dependent phosphatidate cytidylyltransferase catalyzes the conversion of PA into CDP-diacylglycerol. Fifth, CDP-diacylglycerol--glycerol-3-phosphate 3-phosphatidyltransferase synthesizes phosphatidylglycerophosphate (PGP). Sixth, phosphatidylglycerophosphatase and protein-tyrosine phosphatase dephosphorylates PGP to form phosphatidylglycerol (PG). Last, cardiolipin synthase catalyzes the synthesis of cardiolipin by transferring a phosphatidyl group from a second CDP-diacylglycerol to PG.

## Proteins
Probable glycerol-3-phosphate dehydrogenase 2 (gpdh-2, P34517); Probable cardiolipin synthase (CMP-forming) (crls-1, O01916); Uncharacterized protein (F13D11.3, Q19388); CDP-diacylglycerol--glycerol-3-phosphate 3-phosphatidyltransferase (pgs-1, Q9BL79); Phosphatidate cytidylyltransferase (cdgs-1, P53439); Putative 1-acyl-sn-glycerol-3-phosphate acyltransferase acl-1 (acl-1, Q93841); Probable glycerol-3-phosphate acyltransferase, mitochondrial (acl-6, Q22949)

## Metabolites
CDP-DG(18:0/18:1(9Z)); CDP-DG(18:3(9Z,12Z,15Z)/18:3(9Z,12Z,15Z)); CL(18:0/18:1(9Z)/18:3(9Z,12Z,15Z)/18:3(9Z,12Z,15Z)); Coenzyme A; Cytidine monophosphate; Cytidine triphosphate; Dihydroxyacetone phosphate; Glycerol 3-phosphate; Hydrogen Ion; LPA(18:0/0:0); NAD; NADH; Oleoyl-CoA; PA(18:0/18:1(9Z)); PG(18:0/18:1(9Z)); PGP(18:0/18:1(9Z)); Phosphate; Pyrophosphate; Stearoyl-CoA; Water

## Reactions
1. NADH + Dihydroxyacetone phosphate + Hydrogen Ion => NAD + Glycerol 3-phosphate; catalysed by Glycerol-3-phosphate dehydrogenase [NAD(+)], cytoplasmic (gpdh-2)
2. Stearoyl-CoA + Glycerol 3-phosphate => Coenzyme A + LPA(18:0/0:0); catalysed by Probable glycerol-3-phosphate acyltransferase, mitochondrial (acl-6)
3. LPA(18:0/0:0) + Oleoyl-CoA => Coenzyme A + PA(18:0/18:1(9Z)); catalysed by Putative 1-acyl-sn-glycerol-3-phosphate acyltransferase acl-1 (acl-1)
4. Transport: PA(18:0/18:1(9Z)) [Mitochondrial Outer Membrane] => PA(18:0/18:1(9Z)) [Mitochondrial Inner Membrane]
5. Cytidine triphosphate + PA(18:0/18:1(9Z)) => CDP-DG(18:0/18:1(9Z)) + Pyrophosphate; catalysed by Phosphatidate cytidylyltransferase (cdgs-1); EC 2.7.7.41
6. CDP-DG(18:0/18:1(9Z)) + Glycerol 3-phosphate => Cytidine monophosphate + PGP(18:0/18:1(9Z)); catalysed by CDP-diacylglycerol--glycerol-3-phosphate 3-phosphatidyltransferase (pgs-1); EC 2.7.8.5
7. Water + PGP(18:0/18:1(9Z)) => PG(18:0/18:1(9Z)) + Phosphate; catalysed by Uncharacterized protein (F13D11.3)
8. PG(18:0/18:1(9Z)) + CDP-DG(18:3(9Z,12Z,15Z)/18:3(9Z,12Z,15Z)) => Cytidine monophosphate + CL(18:0/18:1(9Z)/18:3(9Z,12Z,15Z)/18:3(9Z,12Z,15Z)); catalysed by Probable cardiolipin synthase (CMP-forming) (crls-1)

## Linked pathways
Glycolysis via Dihydroxyacetone phosphate